Reactions with no subsystem in Geobacillus thermodenitrificans NG80-2 (part 1 of 2)
Subsystem of KBase model GCF_000015745.1, a genome-scale metabolic model of Geobacillus thermodenitrificans NG80-2. It holds 287 reactions and 208 genes.

reaction | equation | compartment | EC | gene rule | PMID
FACOAL160(ISO) | ATP + CoA + fa6 -> PPi + AMP + fa6coa | cytosol | 6.2.1.3 | GTNG_RS07610 and GTNG_RS07075 and GTNG_RS13470 and GTNG_RS03280 and GTNG_RS06255 and GTNG_RS07170 and GTNG_RS04880 | -
isohexadecanoyl-1-acylglycerol-3-phosphate O-acyltransferase | fa6coa + 1-isohexadecanoyl-sn-glycerol 3-phosphate -> CoA + H+ + 1,2-diisohexadecanoyl-sn-glycerol 3-phosphate | cytosol | 2.3.1.51 | GTNG_RS11235 | -
isohexadecanoyl-phosphatidate cytidylyltransferase | CTP + 1,2-diisohexadecanoyl-sn-glycerol 3-phosphate <-> PPi + H+ + CDP-1,2-diisohexadecanoylglycerol | cytosol | 2.7.7.41 | GTNG_RS05955 | -
isohexadecanoyl-CDPdiacylglycerol-serine O-phosphatidyltransferase | L-Serine + CDP-1,2-diisohexadecanoylglycerol -> CMP + 2 H+ + Diisohexadecanoylphosphatidylserine | cytosol | 2.7.8.8 | GTNG_RS12725 | -
isohexadecanoyl-phosphatidylserine decarboxylase | 2 H+ + Diisohexadecanoylphosphatidylserine <-> CO2 + Diisohexadecanoylphosphatidylethanolamine | cytosol | 4.1.1.65 | GTNG_RS12720 | -
isohexadecanoyl-CDPdiacylglycerol:sn-glycerol-3-phosphate 3-phosphatidyltransferase | Glycerol-3-phosphate + CDP-1,2-diisohexadecanoylglycerol <-> CMP + Diisohexadecanoylphosphatidylglycerophosphate | cytosol | 2.7.8.5 | GTNG_RS06150 | -
isohexadecanoyl-Diacylglycerol kinase | ATP + 1,2-Diisohexadecanoyl-sn-glycerol <-> ADP + 1,2-diisohexadecanoyl-sn-glycerol 3-phosphate | cytosol | 2.7.1.107 | GTNG_RS12530 | -
isohexadecanoyl-glycerol-3-phosphate O-acyltransferase | Glycerol-3-phosphate + fa6coa -> CoA + 1-isohexadecanoyl-sn-glycerol 3-phosphate | cytosol | 2.3.1.15 | GTNG_RS05625 and GTNG_RS08725 | -
14-methyl-pentadecanoyl-ACP:[acyl-carrier-protein] transferase | CoA + 2 H+ + 14-methyl-pentadecanoyl-ACP <-> fa6coa + ACP | cytosol | 2.3.1.0 | GTNG_RS05630 | -
[Acyl-carrier-protein] acetyltransferase | CoA + Myristoyl-ACP <-> Myristoyl-CoA + ACP | cytosol | - | GTNG_RS05630 | -
myristoyl-glycerol-3-phosphate O-acyltransferase | Glycerol-3-phosphate + Myristoyl-CoA -> CoA + 1-tetradecanoyl-sn-glycerol 3-phosphate | cytosol | 2.3.1.15 | GTNG_RS05625 and GTNG_RS08725 | -
myristoyl-1-acylglycerol-3-phosphate O-acyltransferase | H+ + Myristoyl-CoA + 1-tetradecanoyl-sn-glycerol 3-phosphate -> CoA + 1,2-ditetradecanoyl-sn-glycerol 3-phosphate | cytosol | 2.3.1.51 | GTNG_RS11235 | -
stearyl-ACP:[acyl-carrier-protein] transferase | CoA + H+ + Octodecanoyl-ACP <-> strcoa + ACP | cytosol | 2.3.1.3 | GTNG_RS05630 | -
stearoyl-1-acylglycerol-3-phosphate O-acyltransferase | H+ + strcoa + 1-octadecanoyl-sn-glycerol 3-phosphate -> CoA + 1,2-dioctadecanoyl-sn-glycerol 3-phosphate | cytosol | 2.3.1.51 | GTNG_RS11235 | -
13-methyl-tetra-decanoyl-ACP:[acyl-carrier-protein] transferase | CoA + 2 H+ + 13-methyl-tetra-decanoyl-ACP <-> fa3coa + ACP | cytosol | 2.3.1.0 | GTNG_RS05630 | -
isopentadecanoyl-glycerol-3-phosphate O-acyltransferase | Glycerol-3-phosphate + fa3coa -> CoA + 1-isopentadecanoyl-sn-glycerol 3-phosphate | cytosol | 2.3.1.15 | GTNG_RS05625 and GTNG_RS08725 | -
isopentadecanoyl-1-acylglycerol-3-phosphate O-acyltransferase | fa3coa + 1-isopentadecanoyl-sn-glycerol 3-phosphate -> CoA + H+ + 1,2-diisopentadecanoyl-sn-glycerol 3-phosphate | cytosol | 2.3.1.51 | GTNG_RS11235 | -
isopentadecanoyl-Diacylglycerol kinase | ATP + 1,2-Diisopentadecanoyl-sn-glycerol <-> ADP + 1,2-diisopentadecanoyl-sn-glycerol 3-phosphate | cytosol | 2.7.1.107 | GTNG_RS12530 | -
isopentadecanoyl-phosphatidate cytidylyltransferase | CTP + 1,2-diisopentadecanoyl-sn-glycerol 3-phosphate <-> PPi + H+ + CDP-1,2-diisopentadecanoylglycerol | cytosol | 2.7.7.41 | GTNG_RS05955 | -
isopentadecanoyl-CDPdiacylglycerol:sn-glycerol-3-phosphate 3-phosphatidyltransferase | Glycerol-3-phosphate + CDP-1,2-diisopentadecanoylglycerol <-> CMP + Diisopentadecanoylphosphatidylglycerophosphate | cytosol | 2.7.8.5 | GTNG_RS06150 | -
isopentadecanoyl-CDPdiacylglycerol-serine O-phosphatidyltransferase | L-Serine + CDP-1,2-diisopentadecanoylglycerol -> CMP + 2 H+ + Diisopentadecanoylphosphatidylserine | cytosol | 2.7.8.8 | GTNG_RS12725 | -
isopentadecanoyl-phosphatidylserine decarboxylase | 2 H+ + Diisopentadecanoylphosphatidylserine <-> CO2 + Diisopentadecanoylphosphatidylethanolamine | cytosol | 4.1.1.65 | GTNG_RS12720 | -
2-methylbutanoyl-CoA:[acyl-carrier-protein] transferase | 2-Methylbutyryl-CoA + ACP <-> CoA + H+ + 2-methylbutyryl-ACP | cytosol | 2.3.1.0 | GTNG_RS05630 | -
4-methyl-3-oxo-hexanoyl-ACP:malonyl-[acyl-carrier-protein] C-acyltransferase (decarboxylating) | Malonyl-acyl-carrierprotein- + 2-methylbutyryl-ACP -> CO2 + ACP + 4-methyl-3-oxo-hexanoyl-ACP | cytosol | 2.3.1.0 | GTNG_RS03840 and GTNG_RS03845 | -
2-methylpropionyl-CoA:[acyl-carrier-protein] transferase | Isobutyryl-CoA + ACP <-> CoA + H+ + isobutyryl-ACP | cytosol | 2.3.1.0 | GTNG_RS05630 | -
2-methylpropionyl-ACP:malonyl-[acyl-carrier-protein] C-acyltransferase (decarboxylating) | Malonyl-acyl-carrierprotein- + isobutyryl-ACP -> CO2 + ACP + 4-methyl-3-oxo-pentanoyl-ACP | cytosol | 2.3.1.0 | GTNG_RS03840 and GTNG_RS03845 | -
14-methyl-hexa-decanoyl-ACP:[acyl-carrier-protein] transferase | CoA + 2 H+ + 14-methyl-hexa-decanoyl-ACP <-> fa12coa + ACP | cytosol | 2.3.1.0 | GTNG_RS05630 | -
anteisoheptadecanoyl-1-acylglycerol-3-phosphate O-acyltransferase | fa12coa + 1-anteisoheptadecanoyl-sn-glycerol 3-phosphate -> CoA + H+ + 1,2-dianteisoheptadecanoyl-sn-glycerol 3-phosphate | cytosol | 2.3.1.51 | GTNG_RS11235 | -
anteisoheptadecanoyl-Diacylglycerol kinase | ATP + 1,2-Dianteisoheptadecanoyl-sn-glycerol <-> ADP + 1,2-dianteisoheptadecanoyl-sn-glycerol 3-phosphate | cytosol | 2.7.1.107 | GTNG_RS12530 | -
anteisoheptadecanoyl-phosphatidate cytidylyltransferase | CTP + 1,2-dianteisoheptadecanoyl-sn-glycerol 3-phosphate <-> PPi + H+ + CDP-1,2-dianteisoheptadecanoylglycerol | cytosol | 2.7.7.41 | GTNG_RS05955 | -
anteisoheptadecanoyl-CDPdiacylglycerol-serine O-phosphatidyltransferase | L-Serine + CDP-1,2-dianteisoheptadecanoylglycerol -> CMP + 2 H+ + Dianteisoheptadecanoylphosphatidylserine | cytosol | 2.7.8.8 | GTNG_RS12725 | -
anteisoheptadecanoyl-phosphatidylserine decarboxylase | 2 H+ + Dianteisoheptadecanoylphosphatidylserine <-> CO2 + Dianteisoheptadecanoylphosphatidylethanolamine | cytosol | 4.1.1.65 | GTNG_RS12720 | -
GramPositiveBiomass auto biomass | 41.2914 ATP + 0.00793966 NAD + 0.00793966 NADP + 0.00793966 CoA + 0.00793966 FAD + 0.00793966 Pyridoxal phosphate + 0.00793966 S-Adenosyl-L-methionine + 0.261005 L-Glutamate + 0.00793966 Heme + 0.00793966 Mn2+ + 0.409331 Glycine + 0.00793966 Zn2+ + 0.267561 L-Alanine + 0.0424026 GTP + 0.323695 L-Lysine + 0.148326 L-Aspartate + 0.00793966 GSH + 0.00793966 Sulfate + 0.193398 L-Arginine + 0.0261242 CTP + 0.261005 L-Glutamine + 0.216753 L-Serine + 0.00793966 TPP + 0.00793966 Cu2+ + 0.113498 L-Methionine + 0.0282247 UTP + 0.00793966 Ca2+ + 0.0544956 L-Tryptophan + 0.176189 L-Phenylalanine + 41.257 H+ + 0.11104 L-Tyrosine + 0.056954 L-Cysteine + 0.00793966 Tetrahydrofolate + 0.00793966 Cl- + 0.34746 L-Leucine + 0.0137325 dATP + 0.00793966 Putrescine + 0.0819482 L-Histidine + 0.161028 L-Proline + 0.148326 L-Asparagine + 0.00793966 Co2+ + 0.307716 L-Valine + 0.186842 L-Threonine + 0.00793966 Calomide + 0.00793966 10-Formyltetrahydrofolate + 0.00793966 K+ + 0.00793966 Riboflavin + 0.0131412 dGTP + 0.00793966 Mg + 0.00793966 Spermidine + 0.270429 L-Isoleucine + 0.00793966 5-Methyltetrahydrofolate + 0.0131412 dCTP + 0.0137325 TTP + 0.00793966 Siroheme + 0.00180606 Bactoprenyl diphosphate + 0.00793966 Fe2+ + 0.00793966 fe3 + 0.00180606 tcam + 0.00793966 ACP + 0.00793966 2-Demethylmenaquinone 8 + 0.00793966 Menaquinone 8 + 0.00858713 phosphatidylethanolamine dioctadecanoyl + 0.00858713 Phosphatidylglycerol dioctadecanoyl + 0.00793966 Ubiquinone-8 + 0.00180606 Peptidoglycan polymer (n subunits) + 0.00180606 glycerol teichoic acid (n=45), linked, unsubstituted + 0.00180606 glycerol teichoic acid (n=45), linked, D-ala substituted + 0.00180606 glycerol teichoic acid (n=45), linked, glucose substituted + 0.00858713 Diisoheptadecanoylphosphatidylethanolamine + 0.00858713 Dianteisoheptadecanoylphosphatidylethanolamine + 0.00858713 Diisoheptadecanoylphosphatidylglycerol + 0.00858713 Dianteisoheptadecanoylphosphatidylglycerol + 0.00180606 Stearoyllipoteichoic acid (n=24), linked, unsubstituted + 0.00180606 Isoheptadecanoyllipoteichoic acid (n=24), linked, unsubstituted + 0.00180606 Anteisoheptadecanoyllipoteichoic acid (n=24), linked, unsubstituted + 0.00180606 Stearoyllipoteichoic acid (n=24), linked, glucose substituted + 0.00180606 Isoheptadecanoyllipoteichoic acid (n=24), linked, glucose substituted + 0.00180606 Anteisoheptadecanoyllipoteichoic acid (n=24), linked, glucose substituted + 0.00180606 Stearoyllipoteichoic acid (n=24), linked, N-acetyl-D-glucosamine + 0.00180606 Isoheptadecanoyllipoteichoic acid (n=24), linked, N-acetyl-D-glucosamine + 0.00180606 Anteisoheptadecanoyllipoteichoic acid (n=24), linked, N-acetyl-D-glucosamine + 0.00180606 Stearoyllipoteichoic acid (n=24), linked, D-alanine substituted + 0.00180606 Isoheptadecanoyllipoteichoic acid (n=24), linked, D-alanine substituted + 0.00180606 Anteisoheptadecanoyllipoteichoic acid (n=24), linked, D-alanine substituted + 0.00858713 Stearoylcardiolipin (B. subtilis) + 0.00858713 Isoheptadecanoylcardiolipin (B. subtilis) + 0.00858713 Anteisoheptadecanoylcardiolipin (B. subtilis) + Protein biosynthesis + DNA replication + RNA transcription -> 45.354 H2O + 41.257 ADP + 41.2491 Phosphate + 0.184894 PPi + 0.00793966 Dimethylbenzimidazole + 0.00793966 Cobinamide + Biomass + 0.00793966 apo-ACP + 0.00722423 Peptidoglycan polymer (n-1 subunits) | cytosol | - | - | -
Peptidoglycan subunit synthesis | Undecaprenyl-diphospho-N-acetylmuramoyl--N-acetylglucosamine-L-ala-D-glu-meso-2-6-diaminopimeloyl-D-ala-D-ala + Peptidoglycan polymer (n-1 subunits) <-> Bactoprenyl diphosphate + Peptidoglycan polymer (n subunits) | cytosol | - | GTNG_RS10930 and GTNG_RS13915 and GTNG_RS17155 | -
Teichoic acid (unsubstituted) export | Prenol-45n teichoic acid + Peptidoglycan polymer (n-1 subunits) -> H+ + Undecaprenylphosphate + glycerol teichoic acid (n=45), linked, unsubstituted | cytosol | 3.6.3.40 | - | -
Teichoic acid (glucose substituted) export | Prenol-45n teichoic acid-glucose substituted + Peptidoglycan polymer (n-1 subunits) -> H+ + Undecaprenylphosphate + glycerol teichoic acid (n=45), linked, glucose substituted | cytosol | 3.6.3.40 | - | -
Teichoic acid (D-alanine substituted) export | Prenol-45n teichoic acid-alanine substituted + Peptidoglycan polymer (n-1 subunits) -> H+ + Undecaprenylphosphate + glycerol teichoic acid (n=45), linked, D-ala substituted | cytosol | 3.6.3.40 | - | -
anteisoheptadecanoyl-CDPdiacylglycerol:sn-glycerol-3-phosphate 3-phosphatidyltransferase | Glycerol-3-phosphate + CDP-1,2-dianteisoheptadecanoylglycerol <-> CMP + Dianteisoheptadecanoylphosphatidylglycerophosphate | cytosol | 2.7.8.5 | GTNG_RS06150 | -
anteisoheptadecanoyl-Phosphatidylglycerophosphate phosphohydrolase | H2O + Dianteisoheptadecanoylphosphatidylglycerophosphate -> Phosphate + H+ + Dianteisoheptadecanoylphosphatidylglycerol | cytosol | 3.1.3.27 | - | -
anteisoheptadecanoyl-cardiolipin synthase | 2 Dianteisoheptadecanoylphosphatidylglycerol <-> Glycerol + Anteisoheptadecanoylcardiolipin (B. subtilis) | cytosol | - | GTNG_RS03920 and GTNG_RS17120 | -
stearoyl-cardiolipin synthase | 2 Phosphatidylglycerol dioctadecanoyl <-> Glycerol + Stearoylcardiolipin (B. subtilis) | cytosol | - | GTNG_RS03920 and GTNG_RS17120 | -
isoheptadecanoyl-cardiolipin synthase | 2 Diisoheptadecanoylphosphatidylglycerol <-> Glycerol + Isoheptadecanoylcardiolipin (B. subtilis) | cytosol | - | GTNG_RS03920 and GTNG_RS17120 | -
myristoyl-cardiolipin synthase | 2 Phosphatidylglycerol ditetradecanoyl <-> Glycerol + Myristoylcardiolipin (B. subtilis) | cytosol | - | GTNG_RS03920 and GTNG_RS17120 | -
isohexadecanoyl-cardiolipin synthase | 2 Diisohexadecanoylphosphatidylglycerol <-> Glycerol + Isohexadecanoylcardiolipin (B. subtilis) | cytosol | - | GTNG_RS03920 and GTNG_RS17120 | -
isopentadecanoyl-cardiolipin synthase | 2 Diisopentadecanoylphosphatidylglycerol <-> Glycerol + Isopentadecanoylcardiolipin (B. subtilis) | cytosol | - | GTNG_RS03920 and GTNG_RS17120 | -
palmitoyl-cardiolipin synthase | 2 Phosphatidylglycerol dihexadecanoyl <-> Glycerol + Palmitoylcardiolipin (B. subtilis) | cytosol | - | GTNG_RS03920 and GTNG_RS17120 | -
isotetradecanoyl-cardiolipin synthase | 2 Diisotetradecanoylphosphatidylglycerol <-> Glycerol + Isotetradecanoylcardiolipin (B. subtilis) | cytosol | - | GTNG_RS03920 and GTNG_RS17120 | -
anteisopentadecanoyl-cardiolipin synthase | 2 Dianteisopentadecanoylphosphatidylglycerol <-> Glycerol + Anteisopentadecanoylcardiolipin (B. subtilis) | cytosol | - | GTNG_RS03920 and GTNG_RS17120 | -
anteisoheptadecanoyl-glycerol-3-phosphate O-acyltransferase | Glycerol-3-phosphate + fa12coa -> CoA + 1-anteisoheptadecanoyl-sn-glycerol 3-phosphate | cytosol | 2.3.1.15 | GTNG_RS05625 and GTNG_RS08725 | -
12-methyl-tetra-decanoyl-ACP:[acyl-carrier-protein] transferase | CoA + 2 H+ + 12-methyl-tetra-decanoyl-ACP <-> fa4coa + ACP | cytosol | 2.3.1.0 | GTNG_RS05630 | -
anteisopentadecanoyl-glycerol-3-phosphate O-acyltransferase | Glycerol-3-phosphate + fa4coa -> CoA + 1-anteisopentadecanoyl-sn-glycerol 3-phosphate | cytosol | 2.3.1.15 | GTNG_RS05625 and GTNG_RS08725 | -
anteisopentadecanoyl-1-acylglycerol-3-phosphate O-acyltransferase | fa4coa + 1-anteisopentadecanoyl-sn-glycerol 3-phosphate -> CoA + H+ + 1,2-dianteisopentadecanoyl-sn-glycerol 3-phosphate | cytosol | 2.3.1.51 | GTNG_RS11235 | -
anteisopentadecanoyl-phosphatidate cytidylyltransferase | CTP + 1,2-dianteisopentadecanoyl-sn-glycerol 3-phosphate <-> PPi + H+ + CDP-1,2-dianteisopentadecanoylglycerol | cytosol | 2.7.7.41 | GTNG_RS05955 | -
anteisopentadecanoyl-CDPdiacylglycerol-serine O-phosphatidyltransferase | L-Serine + CDP-1,2-dianteisopentadecanoylglycerol -> CMP + 2 H+ + Dianteisopentadecanoylphosphatidylserine | cytosol | 2.7.8.8 | GTNG_RS12725 | -
anteisopentadecanoyl-phosphatidylserine decarboxylase | 2 H+ + Dianteisopentadecanoylphosphatidylserine <-> CO2 + Dianteisopentadecanoylphosphatidylethanolamine | cytosol | 4.1.1.65 | GTNG_RS12720 | -
anteisopentadecanoyl-CDPdiacylglycerol:sn-glycerol-3-phosphate 3-phosphatidyltransferase | Glycerol-3-phosphate + CDP-1,2-dianteisopentadecanoylglycerol <-> CMP + Dianteisopentadecanoylphosphatidylglycerophosphate | cytosol | 2.7.8.5 | GTNG_RS06150 | -
anteisopentadecanoyl-Diacylglycerol kinase | ATP + 1,2-Dianteisopentadecanoyl-sn-glycerol <-> ADP + 1,2-dianteisopentadecanoyl-sn-glycerol 3-phosphate | cytosol | 2.7.1.107 | GTNG_RS12530 | -
12-methyl-tridecanoyl-ACP:[acyl-carrier-protein] transferase | CoA + 2 H+ + 12-methyl-tridecanoyl-ACP <-> fa1coa + ACP | cytosol | 2.3.1.0 | GTNG_RS05630 | -
isotetradecanoyl-1-acylglycerol-3-phosphate O-acyltransferase | fa1coa + 1-isotetradecanoyl-sn-glycerol 3-phosphate -> CoA + H+ + 1,2-diisotetradecanoyl-sn-glycerol 3-phosphate | cytosol | 2.3.1.51 | GTNG_RS11235 | -
isotetradecanoyl-phosphatidate cytidylyltransferase | CTP + 1,2-diisotetradecanoyl-sn-glycerol 3-phosphate <-> PPi + H+ + CDP-1,2-diisotetradecanoylglycerol | cytosol | 2.7.7.41 | GTNG_RS05955 | -
isotetradecanoyl-CDPdiacylglycerol-serine O-phosphatidyltransferase | L-Serine + CDP-1,2-diisotetradecanoylglycerol -> CMP + 2 H+ + Diisotetradecanoylphosphatidylserine | cytosol | 2.7.8.8 | GTNG_RS12725 | -
isotetradecanoyl-phosphatidylserine decarboxylase | 2 H+ + Diisotetradecanoylphosphatidylserine <-> CO2 + Diisotetradecanoylphosphatidylethanolamine | cytosol | 4.1.1.65 | GTNG_RS12720 | -
isotetradecanoyl-CDPdiacylglycerol:sn-glycerol-3-phosphate 3-phosphatidyltransferase | Glycerol-3-phosphate + CDP-1,2-diisotetradecanoylglycerol <-> CMP + Diisotetradecanoylphosphatidylglycerophosphate | cytosol | 2.7.8.5 | GTNG_RS06150 | -
isotetradecanoyl-Diacylglycerol kinase | ATP + 1,2-Diisotetradecanoyl-sn-glycerol <-> ADP + 1,2-diisotetradecanoyl-sn-glycerol 3-phosphate | cytosol | 2.7.1.107 | GTNG_RS12530 | -
isotetradecanoyl-glycerol-3-phosphate O-acyltransferase | Glycerol-3-phosphate + fa1coa -> CoA + 1-isotetradecanoyl-sn-glycerol 3-phosphate | cytosol | 2.3.1.15 | GTNG_RS05625 and GTNG_RS08725 | -
15-methyl-hexa-decanoyl-ACP:[acyl-carrier-protein] transferase | CoA + 2 H+ + 15-methyl-hexa-decanoyl-ACP <-> fa11coa + ACP | cytosol | 2.3.1.0 | GTNG_RS05630 | -
isoheptadecanoyl-glycerol-3-phosphate O-acyltransferase | Glycerol-3-phosphate + fa11coa -> CoA + 1-isoheptadecanoyl-sn-glycerol 3-phosphate | cytosol | 2.3.1.15 | GTNG_RS05625 and GTNG_RS08725 | -
isoheptadecanoyl-1-acylglycerol-3-phosphate O-acyltransferase | fa11coa + 1-isoheptadecanoyl-sn-glycerol 3-phosphate -> CoA + H+ + 1,2-diisoheptadecanoyl-sn-glycerol 3-phosphate | cytosol | 2.3.1.51 | GTNG_RS11235 | -
isoheptadecanoyl-Diacylglycerol kinase | ATP + 1,2-Diisoheptadecanoyl-sn-glycerol <-> ADP + 1,2-diisoheptadecanoyl-sn-glycerol 3-phosphate | cytosol | 2.7.1.107 | GTNG_RS12530 | -
isoheptadecanoyl-phosphatidate cytidylyltransferase | CTP + 1,2-diisoheptadecanoyl-sn-glycerol 3-phosphate <-> PPi + H+ + CDP-1,2-diisoheptadecanoylglycerol | cytosol | 2.7.7.41 | GTNG_RS05955 | -
isoheptadecanoyl-CDPdiacylglycerol-serine O-phosphatidyltransferase | L-Serine + CDP-1,2-diisoheptadecanoylglycerol -> CMP + 2 H+ + Diisoheptadecanoylphosphatidylserine | cytosol | 2.7.8.8 | GTNG_RS12725 | -
isoheptadecanoyl-phosphatidylserine decarboxylase | 2 H+ + Diisoheptadecanoylphosphatidylserine <-> CO2 + Diisoheptadecanoylphosphatidylethanolamine | cytosol | 4.1.1.65 | GTNG_RS12720 | -
isoheptadecanoyl-CDPdiacylglycerol:sn-glycerol-3-phosphate 3-phosphatidyltransferase | Glycerol-3-phosphate + CDP-1,2-diisoheptadecanoylglycerol <-> CMP + Diisoheptadecanoylphosphatidylglycerophosphate | cytosol | 2.7.8.5 | GTNG_RS06150 | -
isoheptadecanoyl-Phosphatidylglycerophosphate phosphohydrolase | H2O + Diisoheptadecanoylphosphatidylglycerophosphate -> Phosphate + H+ + Diisoheptadecanoylphosphatidylglycerol | cytosol | 3.1.3.27 | - | -
3-methylbutanoyl-CoA:[acyl-carrier-protein] transferase | Isovaleryl-CoA + ACP <-> CoA + H+ + isovaleryl-ACP | cytosol | 2.3.1.0 | GTNG_RS05630 | -
3-methylbutanoyl-ACP:malonyl-[acyl-carrier-protein] C-acyltransferase (decarboxylating) | Malonyl-acyl-carrierprotein- + isovaleryl-ACP -> CO2 + ACP + 5-methyl-3-oxo-hexanoyl-ACP | cytosol | 2.3.1.0 | GTNG_RS03840 and GTNG_RS03845 | -
5-methyl-3-oxo-hexanoyl-ACP:NADP+ oxidoreductase | NADPH + H+ + 5-methyl-3-oxo-hexanoyl-ACP <-> NADP + 5-methyl-3-hydroxy-hexanoyl-ACP | cytosol | 1.1.1.0 | GTNG_RS04860 and GTNG_RS07900 and GTNG_RS05635 and GTNG_RS13760 and GTNG_RS10540 and GTNG_RS04875 | -
5-methyl-3-hydroxy-hexanoyl-ACP hydro-lyase | 5-methyl-3-hydroxy-hexanoyl-ACP -> H2O + 5-methyl-trans-hex-2-enoyl-ACP | cytosol | 4.2.1.0 | - | -
5-methyl-trans-hex-2-enoyl-ACP:NADP+ oxidoreductase (A-specific) | NADPH + H+ + 5-methyl-trans-hex-2-enoyl-ACP -> NADP + 5-methyl-hexanoyl-ACP | cytosol | 1.3.1.0 | GTNG_RS02615 | -
5-methyl-hexanoyl-ACP:malonyl-[acyl-carrier-protein] C-acyltransferase (decarboxylating) | Malonyl-acyl-carrierprotein- + 5-methyl-hexanoyl-ACP -> CO2 + ACP + 7-methyl-3-oxo-octanoyl-ACP | cytosol | 2.3.1.0 | GTNG_RS03840 and GTNG_RS03845 | -
7-methyl-3-oxo-octanoyl-ACP:NADP+ oxidoreductase | NADPH + H+ + 7-methyl-3-oxo-octanoyl-ACP <-> NADP + 7-methyl-3-hydroxy-octanoyl-ACP | cytosol | 1.1.1.0 | GTNG_RS04860 and GTNG_RS07900 and GTNG_RS05635 and GTNG_RS13760 and GTNG_RS10540 and GTNG_RS04875 | -
7-methyl-3-hydroxy-octanoyl-ACP hydro-lyase | 7-methyl-3-hydroxy-octanoyl-ACP -> H2O + 7-methyl-trans-oct-2-enoyl-ACP | cytosol | 4.2.1.0 | - | -
7-methyl-trans-oct-2-enoyl-ACP:NAD+ oxidoreductase (A-specific) | NADH + H+ + 7-methyl-trans-oct-2-enoyl-ACP -> NAD + 7-methyl-octanoyl-ACP | cytosol | 1.3.1.0 | GTNG_RS03990 | -
7-methyl-octanoyl-ACP:malonyl-[acyl-carrier-protein] C-acyltransferase (decarboxylating) | Malonyl-acyl-carrierprotein- + 7-methyl-octanoyl-ACP -> CO2 + ACP + 9-methyl-3-oxo-decanoyl-ACP | cytosol | 2.3.1.0 | GTNG_RS03840 and GTNG_RS03845 | -
9-methyl-3-oxo-decanoyl-ACP:NADP+ oxidoreductase | NADPH + H+ + 9-methyl-3-oxo-decanoyl-ACP <-> NADP + 9-methyl-3-hydroxy-decanoyl-ACP | cytosol | 1.1.1.0 | GTNG_RS04860 and GTNG_RS07900 and GTNG_RS05635 and GTNG_RS13760 and GTNG_RS10540 and GTNG_RS04875 | -
9-methyl-3-hydroxy-decanoyl-ACP hydro-lyase | 9-methyl-3-hydroxy-decanoyl-ACP -> H2O + 9-methyl-trans-dec-2-enoyl-ACP | cytosol | 4.2.1.0 | - | -
9-methyl-trans-dec-2-enoyl-ACP:NAD+ oxidoreductase (A-specific) | NADH + H+ + 9-methyl-trans-dec-2-enoyl-ACP -> NAD + 9-methyl-decanoyl-ACP | cytosol | 1.3.1.0 | GTNG_RS03990 | -
9-methyl-decanoyl-ACP:malonyl-[acyl-carrier-protein] C-acyltransferase (decarboxylating) | Malonyl-acyl-carrierprotein- + 9-methyl-decanoyl-ACP -> CO2 + ACP + 11-methyl-3-oxo-dodecanoyl-ACP | cytosol | 2.3.1.0 | GTNG_RS03840 and GTNG_RS03845 | -
11-methyl-3-oxo-dodecanoyl-ACP:NADP+ oxidoreductase | NADPH + H+ + 11-methyl-3-oxo-dodecanoyl-ACP <-> NADP + 11-methyl-3-hydroxy-dodecanoyl-ACP | cytosol | 1.1.1.0 | GTNG_RS04860 and GTNG_RS07900 and GTNG_RS05635 and GTNG_RS13760 and GTNG_RS10540 and GTNG_RS04875 | -
11-methyl-3-hydroxy-dodecanoyl-ACP hydro-lyase | 11-methyl-3-hydroxy-dodecanoyl-ACP -> H2O + 11-methyl-trans-dodec-2-enoyl-ACP | cytosol | 4.2.1.0 | - | -
11-methyl-trans-dodec-2-enoyl-ACP:NAD+ oxidoreductase (A-specific) | NADH + H+ + 11-methyl-trans-dodec-2-enoyl-ACP -> NAD + 11-methyl-dodecanoyl-ACP | cytosol | 1.3.1.0 | GTNG_RS03990 | -
11-methyl-dodecanoyl-ACP:malonyl-[acyl-carrier-protein] C-acyltransferase (decarboxylating) | Malonyl-acyl-carrierprotein- + 11-methyl-dodecanoyl-ACP -> CO2 + ACP + 13-methyl-3-oxo-tetra-decanoyl-ACP | cytosol | 2.3.1.0 | GTNG_RS03840 and GTNG_RS03845 | -
13-methyl-3-oxo-tetra-decanoyl-ACP:NADP+ oxidoreductase | NADPH + H+ + 13-methyl-3-oxo-tetra-decanoyl-ACP <-> NADP + 13-methyl-3-hydroxy-tetra-decanoyl-ACP | cytosol | 1.1.1.0 | GTNG_RS04860 and GTNG_RS07900 and GTNG_RS05635 and GTNG_RS13760 and GTNG_RS10540 and GTNG_RS04875 | -
13-methyl-3-hydroxy-tetra-decanoyl-ACP hydro-lyase | 13-methyl-3-hydroxy-tetra-decanoyl-ACP -> H2O + 13-methyl-trans-tetra-dec-2-enoyl-ACP | cytosol | 4.2.1.0 | - | -
13-methyl-trans-tetra-dec-2-enoyl-ACP:NAD+ oxidoreductase (A-specific) | NADH + H+ + 13-methyl-trans-tetra-dec-2-enoyl-ACP -> NAD + 13-methyl-tetra-decanoyl-ACP | cytosol | 1.3.1.0 | GTNG_RS03990 | -
13-methyl-tetra-decanoyl-ACP:malonyl-[acyl-carrier-protein] C-acyltransferase (decarboxylating) | Malonyl-acyl-carrierprotein- + 13-methyl-tetra-decanoyl-ACP -> CO2 + ACP + 15-methyl-3-oxo-hexa-decanoyl-ACP | cytosol | 2.3.1.0 | GTNG_RS03840 and GTNG_RS03845 | -
15-methyl-3-oxo-hexa-decanoyl-ACP:NADP+ oxidoreductase | NADPH + H+ + 15-methyl-3-oxo-hexa-decanoyl-ACP <-> NADP + 15-methyl-3-hydroxy-hexa-decanoyl-ACP | cytosol | 1.1.1.0 | GTNG_RS04860 and GTNG_RS07900 and GTNG_RS05635 and GTNG_RS13760 and GTNG_RS10540 and GTNG_RS04875 | -
15-methyl-3-hydroxy-hexa-decanoyl-ACP hydro-lyase | 15-methyl-3-hydroxy-hexa-decanoyl-ACP -> H2O + 15-methyl-trans-hexa-dec-2-enoyl-ACP | cytosol | 4.2.1.0 | - | -
15-methyl-trans-hexa-dec-2-enoyl-ACP:NADP+ oxidoreductase (A-specific) | NADPH + H+ + 15-methyl-trans-hexa-dec-2-enoyl-ACP -> NADP + 15-methyl-hexa-decanoyl-ACP | cytosol | 1.3.1.0 | GTNG_RS02615 | -
15-methyl-trans-hexa-dec-2-enoyl-ACP:NAD+ oxidoreductase (A-specific) | NADH + H+ + 15-methyl-trans-hexa-dec-2-enoyl-ACP -> NAD + 15-methyl-hexa-decanoyl-ACP | cytosol | 1.3.1.0 | GTNG_RS03990 | -
13-methyl-trans-tetra-dec-2-enoyl-ACP:NADP+ oxidoreductase (A-specific) | NADPH + H+ + 13-methyl-trans-tetra-dec-2-enoyl-ACP -> NADP + 13-methyl-tetra-decanoyl-ACP | cytosol | 1.3.1.0 | GTNG_RS02615 | -
11-methyl-trans-dodec-2-enoyl-ACP:NADP+ oxidoreductase (A-specific) | NADPH + H+ + 11-methyl-trans-dodec-2-enoyl-ACP -> NADP + 11-methyl-dodecanoyl-ACP | cytosol | 1.3.1.0 | GTNG_RS02615 | -
9-methyl-trans-dec-2-enoyl-ACP:NADP+ oxidoreductase (A-specific) | NADPH + H+ + 9-methyl-trans-dec-2-enoyl-ACP -> NADP + 9-methyl-decanoyl-ACP | cytosol | 1.3.1.0 | GTNG_RS02615 | -
7-methyl-trans-oct-2-enoyl-ACP:NADP+ oxidoreductase (A-specific) | NADPH + H+ + 7-methyl-trans-oct-2-enoyl-ACP -> NADP + 7-methyl-octanoyl-ACP | cytosol | 1.3.1.0 | GTNG_RS02615 | -
5-methyl-trans-hex-2-enoyl-ACP:NAD+ oxidoreductase (A-specific) | NADH + H+ + 5-methyl-trans-hex-2-enoyl-ACP -> NAD + 5-methyl-hexanoyl-ACP | cytosol | 1.3.1.0 | GTNG_RS03990 | -
4-methyl-3-oxo-pentanoyl-ACP:NADP+ oxidoreductase | NADPH + H+ + 4-methyl-3-oxo-pentanoyl-ACP <-> NADP + 4-methyl-3-hydroxy-pentanoyl-ACP | cytosol | 1.1.1.0 | GTNG_RS04860 and GTNG_RS07900 and GTNG_RS05635 and GTNG_RS13760 and GTNG_RS10540 and GTNG_RS04875 | -
4-methyl-3-oxo-hexanoyl-ACP:NADP+ oxidoreductase | NADPH + H+ + 4-methyl-3-oxo-hexanoyl-ACP <-> NADP + 4-methyl-3-hydroxy-hexanoyl-ACP | cytosol | 1.1.1.0 | GTNG_RS04860 and GTNG_RS07900 and GTNG_RS05635 and GTNG_RS13760 and GTNG_RS10540 and GTNG_RS04875 | -
4-methyl-3-hydroxy-hexanoyl-ACP hydro-lyase | 4-methyl-3-hydroxy-hexanoyl-ACP -> H2O + 4-methyl-trans-hex-2-enoyl-ACP | cytosol | 4.2.1.0 | - | -
4-methyl-trans-hex-2-enoyl-ACP:NADP+ oxidoreductase (A-specific) | NADPH + H+ + 4-methyl-trans-hex-2-enoyl-ACP -> NADP + 4-methyl-hexanoyl-ACP | cytosol | 1.3.1.0 | GTNG_RS02615 | -
4-methyl-hexanoyl-ACP:malonyl-[acyl-carrier-protein] C-acyltransferase (decarboxylating) | Malonyl-acyl-carrierprotein- + 4-methyl-hexanoyl-ACP -> CO2 + ACP + 6-methyl-3-oxo-octanoyl-ACP | cytosol | 2.3.1.0 | GTNG_RS03840 and GTNG_RS03845 | -
6-methyl-3-oxo-octanoyl-ACP:NADP+ oxidoreductase | NADPH + H+ + 6-methyl-3-oxo-octanoyl-ACP <-> NADP + 6-methyl-3-hydroxy-octanoyl-ACP | cytosol | 1.1.1.0 | GTNG_RS04860 and GTNG_RS07900 and GTNG_RS05635 and GTNG_RS13760 and GTNG_RS10540 and GTNG_RS04875 | -
6-methyl-3-hydroxy-octanoyl-ACP hydro-lyase | 6-methyl-3-hydroxy-octanoyl-ACP -> H2O + 6-methyl-trans-oct-2-enoyl-ACP | cytosol | 4.2.1.0 | - | -
6-methyl-trans-oct-2-enoyl-ACP:NAD+ oxidoreductase (A-specific) | NADH + H+ + 6-methyl-trans-oct-2-enoyl-ACP -> NAD + 6-methyl-octanoyl-ACP | cytosol | 1.3.1.0 | GTNG_RS03990 | -
6-methyl-octanoyl-ACP:malonyl-[acyl-carrier-protein] C-acyltransferase (decarboxylating) | Malonyl-acyl-carrierprotein- + 6-methyl-octanoyl-ACP -> CO2 + ACP + 8-methyl-3-oxo-decanoyl-ACP | cytosol | 2.3.1.0 | GTNG_RS03840 and GTNG_RS03845 | -
8-methyl-3-oxo-decanoyl-ACP:NADP+ oxidoreductase | NADPH + H+ + 8-methyl-3-oxo-decanoyl-ACP <-> NADP + 8-methyl-3-hydroxy-decanoyl-ACP | cytosol | 1.1.1.0 | GTNG_RS04860 and GTNG_RS07900 and GTNG_RS05635 and GTNG_RS13760 and GTNG_RS10540 and GTNG_RS04875 | -
8-methyl-3-hydroxy-decanoyl-ACP hydro-lyase | 8-methyl-3-hydroxy-decanoyl-ACP -> H2O + 8-methyl-trans-dec-2-enoyl-ACP | cytosol | 4.2.1.0 | - | -
8-methyl-trans-dec-2-enoyl-ACP:NAD+ oxidoreductase (A-specific) | NADH + H+ + 8-methyl-trans-dec-2-enoyl-ACP -> NAD + 8-methyl-decanoyl-ACP | cytosol | 1.3.1.0 | GTNG_RS03990 | -
8-methyl-decanoyl-ACP:malonyl-[acyl-carrier-protein] C-acyltransferase (decarboxylating) | Malonyl-acyl-carrierprotein- + 8-methyl-decanoyl-ACP -> CO2 + ACP + 10-methyl-3-oxo-dodecanoyl-ACP | cytosol | 2.3.1.0 | GTNG_RS03840 and GTNG_RS03845 | -
10-methyl-3-oxo-dodecanoyl-ACP:NADP+ oxidoreductase | NADPH + H+ + 10-methyl-3-oxo-dodecanoyl-ACP <-> NADP + 10-methyl-3-hydroxy-dodecanoyl-ACP | cytosol | 1.1.1.0 | GTNG_RS04860 and GTNG_RS07900 and GTNG_RS05635 and GTNG_RS13760 and GTNG_RS10540 and GTNG_RS04875 | -
10-methyl-3-hydroxy-dodecanoyl-ACP hydro-lyase | 10-methyl-3-hydroxy-dodecanoyl-ACP -> H2O + 10-methyl-trans-dodec-2-enoyl-ACP | cytosol | 4.2.1.0 | - | -
10-methyl-trans-dodec-2-enoyl-ACP:NADP+ oxidoreductase (A-specific) | NADPH + H+ + 10-methyl-trans-dodec-2-enoyl-ACP -> NADP + 10-methyl-dodecanoyl-ACP | cytosol | 1.3.1.0 | GTNG_RS02615 | -
10-methyl-dodecanoyl-ACP:malonyl-[acyl-carrier-protein] C-acyltransferase (decarboxylating) | Malonyl-acyl-carrierprotein- + 10-methyl-dodecanoyl-ACP -> CO2 + ACP + 12-methyl-3-oxo-tetra-decanoyl-ACP | cytosol | 2.3.1.0 | GTNG_RS03840 and GTNG_RS03845 | -
12-methyl-3-oxo-tetra-decanoyl-ACP:NADP+ oxidoreductase | NADPH + H+ + 12-methyl-3-oxo-tetra-decanoyl-ACP <-> NADP + 12-methyl-3-hydroxy-tetra-decanoyl-ACP | cytosol | 1.1.1.0 | GTNG_RS04860 and GTNG_RS07900 and GTNG_RS05635 and GTNG_RS13760 and GTNG_RS10540 and GTNG_RS04875 | -
12-methyl-3-hydroxy-tetra-decanoyl-ACP hydro-lyase | 12-methyl-3-hydroxy-tetra-decanoyl-ACP -> H2O + 12-methyl-trans-tetra-dec-2-enoyl-ACP | cytosol | 4.2.1.0 | - | -
12-methyl-trans-tetra-dec-2-enoyl-ACP:NAD+ oxidoreductase (A-specific) | NADH + H+ + 12-methyl-trans-tetra-dec-2-enoyl-ACP -> NAD + 12-methyl-tetra-decanoyl-ACP | cytosol | 1.3.1.0 | GTNG_RS03990 | -
12-methyl-tetra-decanoyl-ACP:malonyl-[acyl-carrier-protein] C-acyltransferase (decarboxylating) | Malonyl-acyl-carrierprotein- + 12-methyl-tetra-decanoyl-ACP -> CO2 + ACP + 14-methyl-3-oxo-hexa-decanoyl-ACP | cytosol | 2.3.1.0 | GTNG_RS03840 and GTNG_RS03845 | -
14-methyl-3-oxo-hexa-decanoyl-ACP:NADP+ oxidoreductase | NADPH + H+ + 14-methyl-3-oxo-hexa-decanoyl-ACP <-> NADP + 14-methyl-3-hydroxy-hexa-decanoyl-ACP | cytosol | 1.1.1.0 | GTNG_RS04860 and GTNG_RS07900 and GTNG_RS05635 and GTNG_RS13760 and GTNG_RS10540 and GTNG_RS04875 | -
14-methyl-3-hydroxy-hexa-decanoyl-ACP hydro-lyase | 14-methyl-3-hydroxy-hexa-decanoyl-ACP -> H2O + 14-methyl-trans-hexa-dec-2-enoyl-ACP | cytosol | 4.2.1.0 | - | -
14-methyl-trans-hexa-dec-2-enoyl-ACP:NADP+ oxidoreductase (A-specific) | NADPH + H+ + 14-methyl-trans-hexa-dec-2-enoyl-ACP -> NADP + 14-methyl-hexa-decanoyl-ACP | cytosol | 1.3.1.0 | GTNG_RS02615 | -
14-methyl-trans-hexa-dec-2-enoyl-ACP:NAD+ oxidoreductase (A-specific) | NADH + H+ + 14-methyl-trans-hexa-dec-2-enoyl-ACP -> NAD + 14-methyl-hexa-decanoyl-ACP | cytosol | 1.3.1.0 | GTNG_RS03990 | -
12-methyl-trans-tetra-dec-2-enoyl-ACP:NADP+ oxidoreductase (A-specific) | NADPH + H+ + 12-methyl-trans-tetra-dec-2-enoyl-ACP -> NADP + 12-methyl-tetra-decanoyl-ACP | cytosol | 1.3.1.0 | GTNG_RS02615 | -
10-methyl-trans-dodec-2-enoyl-ACP:NAD+ oxidoreductase (A-specific) | NADH + H+ + 10-methyl-trans-dodec-2-enoyl-ACP -> NAD + 10-methyl-dodecanoyl-ACP | cytosol | 1.3.1.0 | GTNG_RS03990 | -
8-methyl-trans-dec-2-enoyl-ACP:NADP+ oxidoreductase (A-specific) | NADPH + H+ + 8-methyl-trans-dec-2-enoyl-ACP -> NADP + 8-methyl-decanoyl-ACP | cytosol | 1.3.1.0 | GTNG_RS02615 | -
6-methyl-trans-oct-2-enoyl-ACP:NADP+ oxidoreductase (A-specific) | NADPH + H+ + 6-methyl-trans-oct-2-enoyl-ACP -> NADP + 6-methyl-octanoyl-ACP | cytosol | 1.3.1.0 | GTNG_RS02615 | -
4-methyl-trans-hex-2-enoyl-ACP:NAD+ oxidoreductase (A-specific) | NADH + H+ + 4-methyl-trans-hex-2-enoyl-ACP -> NAD + 4-methyl-hexanoyl-ACP | cytosol | 1.3.1.0 | GTNG_RS03990 | -
citrate hydroxymutase | Citrate <-> Isocitrate | cytosol | 4.2.1.3 | GTNG_RS06430 | -
DNA replication | -> DNA replication | cytosol | - | GTNG_RS14610 and GTNG_RS08605 and GTNG_RS12500 and GTNG_RS11170 and GTNG_RS01535 and GTNG_RS00185 and GTNG_RS05650 and GTNG_RS05535 and GTNG_RS12645 and GTNG_RS00025 and GTNG_RS15990 and GTNG_RS13710 and GTNG_RS11525 and GTNG_RS13600 and GTNG_RS17520 and GTNG_RS00110 and GTNG_RS08610 and GTNG_RS01540 and GTNG_RS00030 and GTNG_RS10690 and GTNG_RS00010 and GTNG_RS05740 and GTNG_RS00005 and GTNG_RS11520 | -